Pathway: Biosynthesis of cofactors - Candidatus Njordibacter sp. Uisw_002 (part 2 of 2)
KEGG pathway njo01240
Organism: Candidatus Njordibacter sp. Uisw_002 (Prokaryotes > Bacteria > other Gammaproteobacteria > Njordibacter)
Genes are placed on KEGG's reference pathway by orthology. The organism may not use every step.
Only part of this genome's gene assignments is listed here.

Riboflavin biosynthesis, plants and bacteria, GTP => riboflavin/FMN/FAD (module M00125, partly present)
2) 2,5-Diamino-6-(5-phospho-D-ribosylamino)pyrimidin-4(3H)-one => 5-Amino-6-(5'-phosphoribosylamino)uracil. 2,5-Diamino-6-(5-phospho-D-ribosylamino)pyrimidin-4(3H)-one + H2O <=> 5-Amino-6-(5'-phosphoribosylamino)uracil + Ammonia (R03459, EC 3.5.4.26). Catalysed by diaminohydroxyphosphoribosylaminopyrimidine deaminase / 5-amino-6-(5-phosphoribosylamino)uracil reductase: ribD (ABXT42_11405).
3) 5-Amino-6-(5'-phosphoribosylamino)uracil => 5-Amino-6-(5'-phospho-D-ribitylamino)uracil. 5-Amino-6-(5'-phospho-D-ribitylamino)uracil + NADP+ <=> 5-Amino-6-(5'-phosphoribosylamino)uracil + NADPH + H+ (R03458, EC 1.1.1.193). Catalysed by diaminohydroxyphosphoribosylaminopyrimidine deaminase / 5-amino-6-(5-phosphoribosylamino)uracil reductase: ribD.
4) 5-Amino-6-(5'-phospho-D-ribitylamino)uracil => 5-Amino-6-(1-D-ribitylamino)uracil. 5-Amino-6-(5'-phospho-D-ribitylamino)uracil + H2O <=> 5-Amino-6-(1-D-ribitylamino)uracil + Orthophosphate (R07280, EC 3.1.3.104). Catalysed by FMN hydrolase / 5-amino-6-(5-phospho-D-ribitylamino)uracil phosphatase: ABXT42_00385.
5) New starting compound: D-Ribulose 5-phosphate => L-3,4-Dihydroxybutan-2-one 4-phosphate. D-Ribulose 5-phosphate <=> L-3,4-Dihydroxybutan-2-one 4-phosphate + Formate (R07281, EC 4.1.99.12). Catalysed by 3,4-dihydroxy 2-butanone 4-phosphate synthase / GTP cyclohydrolase II: ribBA.
6) 5-Amino-6-(1-D-ribitylamino)uracil + L-3,4-Dihydroxybutan-2-one 4-phosphate => 6,7-Dimethyl-8-(D-ribityl)lumazine. 5-Amino-6-(1-D-ribitylamino)uracil + L-3,4-Dihydroxybutan-2-one 4-phosphate <=> 6,7-Dimethyl-8-(D-ribityl)lumazine + 2 H2O + Orthophosphate (R04457, EC 2.5.1.78). Catalysed by 6,7-dimethyl-8-ribityllumazine synthase: ribE (ABXT42_11395).
7) 6,7-Dimethyl-8-(D-ribityl)lumazine => Riboflavin. 2 6,7-Dimethyl-8-(D-ribityl)lumazine <=> Riboflavin + 5-Amino-6-(1-D-ribitylamino)uracil (R00066, EC 2.5.1.9). Catalysed by riboflavin synthase: ABXT42_06885.
8) Riboflavin => FMN. ATP + Riboflavin <=> ADP + FMN (R00549, EC 2.7.1.26). Catalysed by riboflavin kinase / FMN adenylyltransferase: ribF (ABXT42_02010).
9) FMN => FAD. ATP + FMN <=> Diphosphate + FAD (R00161, EC 2.7.7.2). Catalysed by riboflavin kinase / FMN adenylyltransferase: ribF.

Pimeloyl-ACP biosynthesis, BioC-BioH pathway, malonyl-ACP => pimeloyl-ACP (module M00572, partly present)
1) Malonyl-[acyl-carrier protein] => Malonyl-[acp] methyl ester. S-Adenosyl-L-methionine + Malonyl-[acyl-carrier protein] <=> S-Adenosyl-L-homocysteine + Malonyl-[acp] methyl ester (R09543, EC 2.1.1.197). Catalysed by malonyl-CoA O-methyltransferase: bioC (ABXT42_01910).
2) Malonyl-[acp] methyl ester => 3-Ketoglutaryl-[acp] methyl ester. Malonyl-[acp] methyl ester + Malonyl-[acyl-carrier protein] <=> 3-Ketoglutaryl-[acp] methyl ester + CO2 + Acyl-carrier protein (R10115, EC 2.3.1.179, 2.3.1.41). Catalysed by 3-oxoacyl-[acyl-carrier-protein] synthase I: fabB (ABXT42_01965); 3-oxoacyl-[acyl-carrier-protein] synthase II: fabF (ABXT42_05655).
3) 3-Ketoglutaryl-[acp] methyl ester => 3-Hydroxyglutaryl-[acp] methyl ester. 3-Ketoglutaryl-[acp] methyl ester + NADPH + H+ <=> 3-Hydroxyglutaryl-[acp] methyl ester + NADP+ (R10116, EC 1.1.1.100). Catalysed by 3-oxoacyl-[acyl-carrier protein] reductase: ABXT42_05600, fabG (ABXT42_05645).
4) 3-Hydroxyglutaryl-[acp] methyl ester => Enoylglutaryl-[acp] methyl ester. 3-Hydroxyglutaryl-[acp] methyl ester <=> Enoylglutaryl-[acp] methyl ester + H2O (R10117, EC 4.2.1.59). Catalysed by 3-hydroxyacyl-[acyl-carrier-protein] dehydratase: fabZ (ABXT42_01775).
5) Enoylglutaryl-[acp] methyl ester => Glutaryl-[acp] methyl ester. Reaction R10118.
6) Glutaryl-[acp] methyl ester => 3-Ketopimeloyl-[acp] methyl ester. Glutaryl-[acp] methyl ester + Malonyl-[acyl-carrier protein] <=> 3-Ketopimeloyl-[acp] methyl ester + CO2 + Acyl-carrier protein (R10119, EC 2.3.1.179, 2.3.1.41). Catalysed by 3-oxoacyl-[acyl-carrier-protein] synthase I: fabB; 3-oxoacyl-[acyl-carrier-protein] synthase II: fabF.
7) 3-Ketopimeloyl-[acp] methyl ester => 3-Hydroxypimeloyl-[acp] methyl ester. 3-Ketopimeloyl-[acp] methyl ester + NADPH + H+ <=> 3-Hydroxypimeloyl-[acp] methyl ester + NADP+ (R10120, EC 1.1.1.100). Catalysed by 3-oxoacyl-[acyl-carrier protein] reductase: ABXT42_05600, fabG.
8) 3-Hydroxypimeloyl-[acp] methyl ester => Enoylpimeloyl-[acp] methyl ester. 3-Hydroxypimeloyl-[acp] methyl ester <=> Enoylpimeloyl-[acp] methyl ester + H2O (R10121, EC 4.2.1.59). Catalysed by 3-hydroxyacyl-[acyl-carrier-protein] dehydratase: fabZ.
9) Enoylpimeloyl-[acp] methyl ester => Pimeloyl-[acyl-carrier protein] methyl ester. Reaction R10122.
10) Pimeloyl-[acyl-carrier protein] methyl ester => Pimeloyl-[acyl-carrier protein]. Pimeloyl-[acyl-carrier protein] methyl ester + H2O <=> Pimeloyl-[acyl-carrier protein] + Methanol (R09725, EC 3.1.1.85). Catalysed by pimeloyl-[acyl-carrier protein] methyl ester esterase: ABXT42_01905.

Heme biosynthesis, bacteria, glutamyl-tRNA => coproporphyrin III => heme (module M00926, partly present)
1) L-Glutamyl-tRNA(Glu) => (S)-4-Amino-5-oxopentanoate. Reaction R04109 (hemA), as in step 2 of module M00121.
2) (S)-4-Amino-5-oxopentanoate => 5-Aminolevulinate. Reaction R02272 (hemL), as in step 3 of module M00121.
3) 5-Aminolevulinate => Porphobilinogen. Reaction R00036 (hemB), as in step 4 of module M00121.
4) Porphobilinogen => Hydroxymethylbilane. Reaction R00084 (hemC), as in step 5 of module M00121.
5) Hydroxymethylbilane => Uroporphyrinogen III. Reaction R03165 (ABXT42_00535), as in step 6 of module M00121.
6) Uroporphyrinogen III => Coproporphyrinogen III. Reaction R03197 (hemE), as in step 7 of module M00121.
7) Coproporphyrinogen III => Coproporphyrin III. Coproporphyrinogen III + 3 Oxygen <=> Coproporphyrin III + 3 Hydrogen peroxide (R04178, EC 1.3.3.15). Catalysed by protoporphyrinogen/coproporphyrinogen III oxidase: hemG.
8) Coproporphyrin III => Fe-coproporphyrin III. Fe-coproporphyrin III + 2 H+ <=> Coproporphyrin III + Fe2+ (R11329, EC 4.99.1.9). Catalysed by protoporphyrin/coproporphyrin ferrochelatase: hemH.
9) Fe-coproporphyrin III => Heme. Reaction R11522.

Cobalamin biosynthesis, aerobic, uroporphyrinogen III => precorrin 2 => cobyrinate a,c-diamide (module M00925, partly present)
1) Uroporphyrinogen III => Precorrin 2. Reaction R03194 (cysG, ABXT42_00540), as in step 6 of module M00846.
2) Precorrin 2 => Precorrin 3A. S-Adenosyl-L-methionine + Precorrin 2 <=> S-Adenosyl-L-homocysteine + Precorrin 3A + H+ (R03948, EC 2.1.1.130). Catalysed by precorrin-2/cobalt-factor-2 C20-methyltransferase: cobI.
3) Precorrin 3A => Precorrin 3B. Reaction R05217.
4) Precorrin 3B => Precorrin 4. Reaction R05180.
5) Precorrin 4 => Precorrin 5. S-Adenosyl-L-methionine + Precorrin 4 <=> S-Adenosyl-L-homocysteine + Precorrin 5 (R05181, EC 2.1.1.133). Catalysed by precorrin-4/cobalt-precorrin-4 C11-methyltransferase: cobM.
6) Precorrin 5 => Precorrin 6X. Reaction R05219.
7) Precorrin 6X => Precorrin 6Y. Precorrin 6Y + NADP+ <=> Precorrin 6X + NADPH + H+ (R05150, EC 1.3.1.54). Catalysed by precorrin-6A/cobalt-precorrin-6A reductase: ABXT42_11165.
8) Precorrin 6Y => Precorrin 8X. 2 S-Adenosyl-L-methionine + Precorrin 6Y <=> 2 S-Adenosyl-L-homocysteine + Precorrin 8X + CO2 (R05149, EC 2.1.1.132). Catalysed by precorrin-6B C5,15-methyltransferase / cobalt-precorrin-6B C5,C15-methyltransferase: cbiE.
9) Precorrin 8X <=> Hydrogenobyrinate (R05177, EC 5.4.99.61). Catalysed by precorrin-8X/cobalt-precorrin-8 methylmutase: ABXT42_11170.
10) Hydrogenobyrinate => Hydrogenobyrinate a,c diamide. Hydrogenobyrinate + 2 L-Glutamine + 2 ATP + 2 H2O <=> Hydrogenobyrinate a,c diamide + 2 Orthophosphate + 2 L-Glutamate + 2 ADP (R05224, EC 6.3.5.9). Catalysed by cobyrinic acid a,c-diamide synthase: ABXT42_11155.
11) Hydrogenobyrinate a,c diamide => Cob(II)yrinate a,c diamide. Hydrogenobyrinate a,c diamide + Cobalt ion + ATP + H2O <=> Cob(II)yrinate a,c diamide + Orthophosphate + ADP + H+ (R05227, EC 6.6.1.2). Catalysed by cobaltochelatase CobN: cobN (ABXT42_11220).

Tetrahydrofolate biosynthesis, mediated by ribA and trpF, GTP => THF (module M00840, partly present)
1) GTP => 2,5-Diamino-6-(5-phospho-D-ribosylamino)pyrimidin-4(3H)-one. Reaction R00425 (ribA, ribBA), as in step 1 of module M00125.
2) 2,5-Diamino-6-(5-phospho-D-ribosylamino)pyrimidin-4(3H)-one => Dihydroneopterin phosphate. Reaction R11072.
3) Dihydroneopterin phosphate => 7,8-Dihydroneopterin. Reaction R04621.
4) 7,8-Dihydroneopterin => 6-(Hydroxymethyl)-7,8-dihydropterin. 7,8-Dihydroneopterin <=> Glycolaldehyde + 6-(Hydroxymethyl)-7,8-dihydropterin (R03504, EC 4.1.2.25). Catalysed by 7,8-dihydroneopterin aldolase/epimerase/oxygenase: folB (ABXT42_08995).
5) 6-(Hydroxymethyl)-7,8-dihydropterin => 6-Hydroxymethyl-7,8-dihydropterin diphosphate. ATP + 6-(Hydroxymethyl)-7,8-dihydropterin <=> AMP + 6-Hydroxymethyl-7,8-dihydropterin diphosphate (R03503, EC 2.7.6.3). Catalysed by 2-amino-4-hydroxy-6-hydroxymethyldihydropteridine diphosphokinase: folK (ABXT42_01430), folK (ABXT42_08990).
6) From the product of step 4: 6-(Hydroxymethyl)-7,8-dihydropterin => Dihydropteroate. 6-(Hydroxymethyl)-7,8-dihydropterin + 4-Aminobenzoate <=> Dihydropteroate + H2O (R03066, EC 2.5.1.15). Catalysed by dihydropteroate synthase: folP (ABXT42_10675).
7) From the product of step 5: 6-Hydroxymethyl-7,8-dihydropterin diphosphate => Dihydropteroate. 6-Hydroxymethyl-7,8-dihydropterin diphosphate + 4-Aminobenzoate <=> Diphosphate + Dihydropteroate (R03067, EC 2.5.1.15). Catalysed by dihydropteroate synthase: folP.
8) Dihydropteroate => Dihydrofolate. ATP + Dihydropteroate + L-Glutamate <=> ADP + Orthophosphate + Dihydrofolate (R02237, EC 6.3.2.12, 6.3.2.17). Catalysed by dihydrofolate synthase / folylpolyglutamate synthase: folC (ABXT42_06435).
9) Dihydrofolate <=> Tetrahydrofolate. Tetrahydrofolate + NAD+ <=> Dihydrofolate + NADH + H+ (R00936, EC 1.5.1.3). Catalysed by dihydrofolate reductase: ABXT42_10460. Alternatively: Tetrahydrofolate + NADP+ <=> Dihydrofolate + NADPH + H+ (R00939, EC 1.5.1.3). Catalysed by dihydrofolate reductase: ABXT42_10460.

De novo pyrimidine biosynthesis, glutamine (+ PRPP) => UMP (module M00051, partly present)
1) L-Glutamine => Carbamoyl phosphate. 2 ATP + L-Glutamine + HCO3- + H2O <=> 2 ADP + Orthophosphate + L-Glutamate + Carbamoyl phosphate (R00575, EC 6.3.5.5). Catalysed by carbamoyl-phosphate synthase large subunit: ABXT42_08425, carB (ABXT42_10700); carbamoyl-phosphate synthase small subunit: carA (ABXT42_10705).
2) Carbamoyl phosphate => N-Carbamoyl-L-aspartate. Carbamoyl phosphate + L-Aspartate <=> Orthophosphate + N-Carbamoyl-L-aspartate (R01397, EC 2.1.3.2). Catalysed by aspartate carbamoyltransferase catalytic subunit: ABXT42_01360.
3) N-Carbamoyl-L-aspartate => (S)-Dihydroorotate. (S)-Dihydroorotate + H2O <=> N-Carbamoyl-L-aspartate (R01993, EC 3.5.2.3). Catalysed by dihydroorotase: ABXT42_01355, pyrC (ABXT42_05375).
4) (S)-Dihydroorotate => Orotate. (S)-Dihydroorotate + Quinone <=> Orotate + Hydroquinone (R01868, EC 1.3.5.2). Catalysed by dihydroorotate dehydrogenase: ABXT42_06875.
5) Orotate + 5-Phospho-alpha-D-ribose 1-diphosphate => Orotidine 5'-phosphate. Orotidine 5'-phosphate + Diphosphate <=> Orotate + 5-Phospho-alpha-D-ribose 1-diphosphate (R01870, EC 2.4.2.10). Catalysed by orotate phosphoribosyltransferase: pyrE (ABXT42_00330).
6) Orotidine 5'-phosphate => UMP. Orotidine 5'-phosphate <=> UMP + CO2 (R00965, EC 4.1.1.23). Catalysed by orotidine-5'-phosphate decarboxylase: pyrF (ABXT42_04470).

Pyridoxal phosphate biosynthesis, erythrose-4P => pyridoxal-P (module M00124, partly present)
1) D-Erythrose 4-phosphate <=> 4-Phospho-D-erythronate. Reaction R01825.
2) 4-Phospho-D-erythronate <=> 2-Oxo-3-hydroxy-4-phosphobutanoate. 4-Phospho-D-erythronate + NAD+ <=> 2-Oxo-3-hydroxy-4-phosphobutanoate + NADH + H+ (R04210, EC 1.1.1.290). Catalysed by erythronate-4-phosphate dehydrogenase: ABXT42_07330.
3) 2-Oxo-3-hydroxy-4-phosphobutanoate <=> O-Phospho-4-hydroxy-L-threonine. O-Phospho-4-hydroxy-L-threonine + 2-Oxoglutarate <=> 2-Oxo-3-hydroxy-4-phosphobutanoate + L-Glutamate (R05085, EC 2.6.1.52). Catalysed by phosphoserine aminotransferase: serC (ABXT42_04430).
4) O-Phospho-4-hydroxy-L-threonine => 2-Amino-3-oxo-4-phosphonooxybutyrate. O-Phospho-4-hydroxy-L-threonine + NAD+ <=> 2-Amino-3-oxo-4-phosphonooxybutyrate + NADH + H+ (R05681, EC 1.1.1.262). Catalysed by 4-hydroxythreonine-4-phosphate dehydrogenase: pdxA (ABXT42_08960).
5) 2-Amino-3-oxo-4-phosphonooxybutyrate => 3-Amino-2-oxopropyl phosphate. 2-Amino-3-oxo-4-phosphonooxybutyrate <=> 3-Amino-2-oxopropyl phosphate + CO2 (R07406, EC 1.1.1.262). Catalysed by 4-hydroxythreonine-4-phosphate dehydrogenase: pdxA.
6) 3-Amino-2-oxopropyl phosphate => Pyridoxine phosphate. 3-Amino-2-oxopropyl phosphate + 1-Deoxy-D-xylulose 5-phosphate <=> Pyridoxine phosphate + Orthophosphate + 2 H2O (R05838, EC 2.6.99.2). Catalysed by pyridoxine 5-phosphate synthase: pdxJ (ABXT42_10355).
7) Pyridoxine phosphate => Pyridoxal phosphate. Pyridoxine phosphate + Oxygen <=> Hydrogen peroxide + Pyridoxal phosphate (R00278, EC 1.4.3.5). Catalysed by pyridoxamine 5'-phosphate oxidase: pdxH (ABXT42_01610).

Pantothenate biosynthesis, valine/L-aspartate => pantothenate (module M00119, partly present)
1) L-Valine <=> 3-Methyl-2-oxobutanoic acid. L-Valine + 2-Oxoglutarate <=> 3-Methyl-2-oxobutanoic acid + L-Glutamate (R01214, EC 2.6.1.42). Catalysed by branched-chain amino acid aminotransferase: ABXT42_11275.
2) 3-Methyl-2-oxobutanoic acid => 2-Dehydropantoate. 5,10-Methylenetetrahydrofolate + 3-Methyl-2-oxobutanoic acid + H2O <=> Tetrahydrofolate + 2-Dehydropantoate (R01226, EC 2.1.2.11). Catalysed by 3-methyl-2-oxobutanoate hydroxymethyltransferase: panB (ABXT42_01425).
3) 2-Dehydropantoate => (R)-Pantoate. (R)-Pantoate + NADP+ <=> 2-Dehydropantoate + NADPH + H+ (R02472, EC 1.1.1.169). Catalysed by 2-dehydropantoate 2-reductase: ABXT42_04000.
4) New starting compound: L-Aspartate => beta-Alanine. Reaction R00489.
5) (R)-Pantoate + beta-Alanine => Pantothenate. ATP + (R)-Pantoate + beta-Alanine <=> AMP + Diphosphate + Pantothenate (R02473, EC 6.3.2.1). Catalysed by pantoate--beta-alanine ligase: panC (ABXT42_01420).

Further reactions
* Adenylyl-[sulfur-carrier protein] => Thiocarboxy-[sulfur-carrier protein]. [Enzyme]-S-sulfanylcysteine + Adenylyl-[sulfur-carrier protein] + Reduced acceptor <=> AMP + Thiocarboxy-[sulfur-carrier protein] + [Enzyme]-cysteine + Acceptor (R07461, EC 2.8.1.4). Catalysed by tRNA uracil 4-sulfurtransferase: thiI (ABXT42_08610).
* Thiamin monophosphate => Thiamin diphosphate. ATP + Thiamin monophosphate <=> ADP + Thiamin diphosphate (R00617, EC 2.7.4.16). Catalysed by thiamine-monophosphate kinase: thiL (ABXT42_11385).
* Demethylmenaquinol => Menaquinol. Demethylmenaquinol + S-Adenosyl-L-methionine <=> Menaquinol + S-Adenosyl-L-homocysteine (R09736, EC 2.1.1.163). Catalysed by demethylmenaquinone methyltransferase / 2-methoxy-6-polyprenyl-1,4-benzoquinol methylase: ubiE.
* 3-Hydroxy-L-kynurenine => 3-Hydroxyanthranilate. 3-Hydroxy-L-kynurenine + H2O <=> 3-Hydroxyanthranilate + L-Alanine (R02668, EC 3.7.1.3). Catalysed by kynureninase: kynU (ABXT42_04955).
* D-Glucose 1-phosphate => UDP-glucose. UTP + D-Glucose 1-phosphate <=> Diphosphate + UDP-glucose (R00289, EC 2.7.7.9). Catalysed by UTP--glucose-1-phosphate uridylyltransferase: ABXT42_08565.
* UDP-glucose => UDP-glucuronate. UDP-glucose + H2O + 2 NAD+ <=> UDP-glucuronate + 2 NADH + 2 H+ (R00286, EC 1.1.1.22). Catalysed by UDPglucose 6-dehydrogenase: ABXT42_08555.
* 3-Sulfopyruvate => Sulfoacetaldehyde. 3-Sulfopyruvate <=> Sulfoacetaldehyde + CO2 (R05774, EC 4.1.1.79). Catalysed by sulfopyruvate decarboxylase subunit alpha: comD (ABXT42_07675); sulfopyruvate decarboxylase subunit beta: comE (ABXT42_07680).
* 3-Aminopropanal => beta-Alanine. 3-Aminopropanal + NAD+ + H2O <=> beta-Alanine + NADH + H+ (R00904, EC 1.2.1.3). Catalysed by aldehyde dehydrogenase (NAD+): ABXT42_07880, ABXT42_07910, ABXT42_08280.
* 8-Amino-7-(carboxyamino)nonanoate => Dethiobiotin. 8-Amino-7-(carboxyamino)nonanoate + ATP <=> Dethiobiotin + ADP + Orthophosphate (R12934, EC 6.3.3.3). Catalysed by dethiobiotin synthetase: bioD.
* Chorismate => 4-Amino-4-deoxychorismate. Chorismate + L-Glutamine <=> 4-Amino-4-deoxychorismate + L-Glutamate (R01716, EC 2.6.1.85). Catalysed by para-aminobenzoate synthetase component I: pabB (ABXT42_05895).
* 4-Amino-4-deoxychorismate => 4-Aminobenzoate. 4-Amino-4-deoxychorismate <=> 4-Aminobenzoate + Pyruvate (R05553, EC 4.1.3.38). Catalysed by 4-amino-4-deoxychorismate lyase: pabC (ABXT42_05660).
* Heme => Heme O. Heme + H2O + trans,trans-Farnesyl diphosphate <=> Heme O + Diphosphate (R07411, EC 2.5.1.141). Catalysed by heme o synthase: cyoE (ABXT42_06830).
* Heme O => Heme A. Heme O + H2O + 2 Acceptor <=> Heme A + 2 Reduced acceptor (R07412, EC 1.17.99.9). Catalysed by heme a synthase: ABXT42_06835.
* GTP => 7,8-Dihydroneopterin 3'-triphosphate. GTP + H2O <=> 7,8-Dihydroneopterin 3'-triphosphate + Formate (R00424, EC 3.5.4.16). Catalysed by GTP cyclohydrolase IA: folE (ABXT42_04615).
* 7,8-Dihydroneopterin 3'-triphosphate => 6-Pyruvoyltetrahydropterin. 7,8-Dihydroneopterin 3'-triphosphate <=> 6-Pyruvoyltetrahydropterin + Triphosphate (R04286, EC 4.2.3.12). Catalysed by 6-pyruvoyltetrahydropterin/6-carboxytetrahydropterin synthase: queD (ABXT42_09750).
* NAD+ => NADP+. ATP + NAD+ <=> ADP + NADP+ (R00104, EC 2.7.1.23). Catalysed by NAD+ kinase: ABXT42_06915.
* Dihydrofolate <=> Folate. Dihydrofolate + NAD+ <=> Folate + NADH + H+ (R02235, EC 1.5.1.3). Catalysed by dihydrofolate reductase: ABXT42_10460.
* Folate => Tetrahydrofolate. Tetrahydrofolate + 2 NAD+ <=> Folate + 2 NADH + 2 H+ (R00937, EC 1.5.1.3). Catalysed by dihydrofolate reductase: ABXT42_10460.
* Tetrahydrofolate <=> THF-L-glutamate. ATP + Tetrahydrofolate + L-Glutamate <=> ADP + Orthophosphate + THF-L-glutamate (R00942, EC 6.3.2.17). Catalysed by dihydrofolate synthase / folylpolyglutamate synthase: folC.
* Folate => Tetrahydrofolate. Tetrahydrofolate + 2 NADP+ <=> Folate + 2 NADPH + 2 H+ (R00940, EC 1.5.1.3). Catalysed by dihydrofolate reductase: ABXT42_10460.
* Dihydrofolate <=> Folate. Dihydrofolate + NADP+ <=> Folate + NADPH + H+ (R02236, EC 1.5.1.3). Catalysed by dihydrofolate reductase: ABXT42_10460.
* UDP-glucuronate <=> UDP-D-galacturonate (R01385, EC 5.1.3.6). Catalysed by UDP-glucuronate 4-epimerase: ABXT42_08550.
* 5-(2-Hydroxyethyl)-4-methylthiazole => 4-Methyl-5-(2-phosphooxyethyl)thiazole. ATP + 5-(2-Hydroxyethyl)-4-methylthiazole <=> ADP + 4-Methyl-5-(2-phosphooxyethyl)thiazole (R04448, EC 2.7.1.50). Catalysed by hydroxyethylthiazole kinase: ABXT42_06580.
* Enzyme N6-(dihydrolipoyl)lysine <=> Enzyme N6-(lipoyl)lysine. Enzyme N6-(dihydrolipoyl)lysine + NAD+ <=> Enzyme N6-(lipoyl)lysine + NADH + H+ (R07618, EC 1.8.1.4). Catalysed by dihydrolipoyl dehydrogenase: lpdA (ABXT42_03700), lpdA (ABXT42_06780).
* L-Methionine => S-Adenosyl-L-methionine. Orthophosphate + Diphosphate + S-Adenosyl-L-methionine <=> ATP + L-Methionine + H2O (R00177, EC 2.5.1.6). Catalysed by S-adenosylmethionine synthetase: metK (ABXT42_01390).
* Cob(I)alamin => Cobamide coenzyme. ATP + Cob(I)alamin <=> Triphosphate + Cobamide coenzyme (R01492, EC 2.5.1.17). Catalysed by cob(I)alamin adenosyltransferase: cobO.
* L-Cysteine => [Enzyme]-S-sulfanylcysteine. [Enzyme]-cysteine + L-Cysteine <=> [Enzyme]-S-sulfanylcysteine + L-Alanine (R07460, EC 2.8.1.7). Catalysed by cysteine desulfurase: ABXT42_10165.
* 7,8-Dihydrobiopterin => Tetrahydrobiopterin. Tetrahydrobiopterin + NADP+ <=> 7,8-Dihydrobiopterin + NADPH + H+ (R11765, EC 1.5.1.3). Catalysed by dihydrofolate reductase: ABXT42_10460.
* THF-polyglutamate <=> THF-polyglutamate. ATP + THF-polyglutamate(n) + L-Glutamate <=> ADP + Orthophosphate + THF-polyglutamate(n+1) (R04241, EC 6.3.2.17). Catalysed by dihydrofolate synthase / folylpolyglutamate synthase: folC.

Modules complete in this genome
* Adenine ribonucleotide biosynthesis, IMP => ADP,ATP (M00049)
* Pyrimidine ribonucleotide biosynthesis, UMP => UDP/UTP,CDP/CTP (M00052)
* C1-unit interconversion, prokaryotes (M00140)
* NAD biosynthesis, aspartate => quinolinate => NAD (M00115)
* Ubiquinone biosynthesis, prokaryotes, chorismate (+ polyprenyl-PP) => ubiquinol (M00117)
* Glutathione biosynthesis, glutamate => glutathione (M00118)
* Coenzyme A biosynthesis, pantothenate => CoA (M00120)
* Heme biosynthesis, plants and bacteria, glutamate => heme (M00121)
* Cobalamin biosynthesis, cobyrinate a,c-diamide => cobalamin (M00122)
* Biotin biosynthesis, pimeloyl-ACP/CoA => biotin (M00123)
* Siroheme biosynthesis, glutamyl-tRNA => siroheme (M00846)
* Lipoic acid biosynthesis, plants and bacteria, octanoyl-ACP => dihydrolipoyl-E2/H (M00881)
* Molybdenum cofactor biosynthesis, GTP => molybdenum cofactor (M00880)
